Model Exported from COBRA Toolbox (emilpaulitz/PCM): lipid remodeling, cold stress (part 1 of 3)
Organism: an organism or community that the file does not name
305 reactions and 2 genes.

reaction | equation | compartment | EC | gene rule | PMID
phytyl ester synthase | [FA0706] 18:1(9Z)-acp [Oleoyl-(acyl-carrier-protein)] [chloroplast] + [GL0201] DG(16:2(7Z,10Z)/16:2(7Z,10Z)) [chloroplastMembrane] + 0.459252 prot_G00385 [chloroplast] → holo-[acyl-carrier-protein] [chloroplast] + [GL0301] TG(16:2(7Z,10Z)_16:2(7Z,10Z)_18:1(9Z)) [plastoglobuli] | several | 2.3.1.- | ATKyr_1_1G49980 | -
phytyl ester synthase | [FA0706] 18:1(9Z)-acp [Oleoyl-(acyl-carrier-protein)] [chloroplast] + [GL0201] DG(16:2(7Z,10Z)/16:2(7Z,10Z)) [chloroplastMembrane] + 0.461497 prot_G00707 [chloroplast] → holo-[acyl-carrier-protein] [chloroplast] + [GL0301] TG(16:2(7Z,10Z)_16:2(7Z,10Z)_18:1(9Z)) [plastoglobuli] | several | 2.3.1.- | ATKyr_1_3G35970 | -
phytyl ester synthase | [FA0706] 18:1(9Z)-acp [Oleoyl-(acyl-carrier-protein)] [chloroplast] + [GL0201] DG(16:2(7Z,10Z)/16:3(7Z,10Z,13Z)) [chloroplastMembrane] + 0.459252 prot_G00385 [chloroplast] → holo-[acyl-carrier-protein] [chloroplast] + [GL0301] TG(16:2(7Z,10Z)_16:3(7Z,10Z,13Z)_18:1(9Z)) [plastoglobuli] | several | 2.3.1.- | ATKyr_1_1G49980 | -
phytyl ester synthase | [FA0706] 18:1(9Z)-acp [Oleoyl-(acyl-carrier-protein)] [chloroplast] + [GL0201] DG(16:2(7Z,10Z)/16:3(7Z,10Z,13Z)) [chloroplastMembrane] + 0.461497 prot_G00707 [chloroplast] → holo-[acyl-carrier-protein] [chloroplast] + [GL0301] TG(16:2(7Z,10Z)_16:3(7Z,10Z,13Z)_18:1(9Z)) [plastoglobuli] | several | 2.3.1.- | ATKyr_1_3G35970 | -
phytyl ester synthase | [FA0706] 18:1(9Z)-acp [Oleoyl-(acyl-carrier-protein)] [chloroplast] + [GL0201] DG(18:1(9Z)/16:0), prokaryotic [chloroplastMembrane] + 0.459252 prot_G00385 [chloroplast] → holo-[acyl-carrier-protein] [chloroplast] + [GL0301] TG(18:1(9Z)/16:0/18:1(9Z)) [plastoglobuli] | several | 2.3.1.- | ATKyr_1_1G49980 | -
phytyl ester synthase | [FA0706] 18:1(9Z)-acp [Oleoyl-(acyl-carrier-protein)] [chloroplast] + [GL0201] DG(18:1(9Z)/16:0), prokaryotic [chloroplastMembrane] + 0.461497 prot_G00707 [chloroplast] → holo-[acyl-carrier-protein] [chloroplast] + [GL0301] TG(18:1(9Z)/16:0/18:1(9Z)) [plastoglobuli] | several | 2.3.1.- | ATKyr_1_3G35970 | -
phytyl ester synthase | [FA0706] 18:1(9Z)-acp [Oleoyl-(acyl-carrier-protein)] [chloroplast] + [GL0201] DG(18:1(9Z)/16:1(7Z)), prokaryotic [chloroplastMembrane] + 0.459252 prot_G00385 [chloroplast] → holo-[acyl-carrier-protein] [chloroplast] + [GL0301] TG(18:1(9Z)/16:1(7Z)/18:1(9Z)) [plastoglobuli] | several | 2.3.1.- | ATKyr_1_1G49980 | -
phytyl ester synthase | [FA0706] 18:1(9Z)-acp [Oleoyl-(acyl-carrier-protein)] [chloroplast] + [GL0201] DG(18:1(9Z)/16:1(7Z)), prokaryotic [chloroplastMembrane] + 0.461497 prot_G00707 [chloroplast] → holo-[acyl-carrier-protein] [chloroplast] + [GL0301] TG(18:1(9Z)/16:1(7Z)/18:1(9Z)) [plastoglobuli] | several | 2.3.1.- | ATKyr_1_3G35970 | -
phytyl ester synthase | [FA0706] 18:1(9Z)-acp [Oleoyl-(acyl-carrier-protein)] [chloroplast] + [GL0201] DG(16:0/18:3(9Z,12Z,15Z)), eukaryotic [chloroplastMembrane] + 0.459252 prot_G00385 [chloroplast] → holo-[acyl-carrier-protein] [chloroplast] + [GL0301] TG(16:0_18:1(9Z)_18:3(9Z,12Z,15Z)) [plastoglobuli] | several | 2.3.1.- | ATKyr_1_1G49980 | -
phytyl ester synthase | [FA0706] 18:1(9Z)-acp [Oleoyl-(acyl-carrier-protein)] [chloroplast] + [GL0201] DG(16:0/18:3(9Z,12Z,15Z)), eukaryotic [chloroplastMembrane] + 0.461497 prot_G00707 [chloroplast] → holo-[acyl-carrier-protein] [chloroplast] + [GL0301] TG(16:0_18:1(9Z)_18:3(9Z,12Z,15Z)) [plastoglobuli] | several | 2.3.1.- | ATKyr_1_3G35970 | -
phytyl ester synthase | [FA0706] 18:1(9Z)-acp [Oleoyl-(acyl-carrier-protein)] [chloroplast] + [GL0201] DG(18:1(9Z)/16:2(7Z,10Z)), prokaryotic [chloroplastMembrane] + 0.459252 prot_G00385 [chloroplast] → holo-[acyl-carrier-protein] [chloroplast] + [GL0301] TG(18:1(9Z)/16:2(7Z,10Z)/18:1(9Z)) [plastoglobuli] | several | 2.3.1.- | ATKyr_1_1G49980 | -
phytyl ester synthase | [FA0706] 18:1(9Z)-acp [Oleoyl-(acyl-carrier-protein)] [chloroplast] + [GL0201] DG(18:1(9Z)/16:2(7Z,10Z)), prokaryotic [chloroplastMembrane] + 0.461497 prot_G00707 [chloroplast] → holo-[acyl-carrier-protein] [chloroplast] + [GL0301] TG(18:1(9Z)/16:2(7Z,10Z)/18:1(9Z)) [plastoglobuli] | several | 2.3.1.- | ATKyr_1_3G35970 | -
phytyl ester synthase | [FA0706] 18:1(9Z)-acp [Oleoyl-(acyl-carrier-protein)] [chloroplast] + [GL0201] DG(18:2(9Z,12Z)/16:1(7Z)), prokaryotic [chloroplastMembrane] + 0.459252 prot_G00385 [chloroplast] → holo-[acyl-carrier-protein] [chloroplast] + [GL0301] TG(16:1(7Z)_18:1(9Z)_18:2(9Z,12Z)) [plastoglobuli] | several | 2.3.1.- | ATKyr_1_1G49980 | -
phytyl ester synthase | [FA0706] 18:1(9Z)-acp [Oleoyl-(acyl-carrier-protein)] [chloroplast] + [GL0201] DG(18:2(9Z,12Z)/16:1(7Z)), prokaryotic [chloroplastMembrane] + 0.461497 prot_G00707 [chloroplast] → holo-[acyl-carrier-protein] [chloroplast] + [GL0301] TG(16:1(7Z)_18:1(9Z)_18:2(9Z,12Z)) [plastoglobuli] | several | 2.3.1.- | ATKyr_1_3G35970 | -
phytyl ester synthase | [FA0706] 18:1(9Z)-acp [Oleoyl-(acyl-carrier-protein)] [chloroplast] + [GL0201] DG(18:2(9Z,12Z)/16:2(7Z,10Z)), prokaryotic [chloroplastMembrane] + 0.459252 prot_G00385 [chloroplast] → holo-[acyl-carrier-protein] [chloroplast] + [GL0301] TG(16:2(7Z,10Z)_18:1(9Z)_18:2(9Z,12Z)) [plastoglobuli] | several | 2.3.1.- | ATKyr_1_1G49980 | -
phytyl ester synthase | [FA0706] 18:1(9Z)-acp [Oleoyl-(acyl-carrier-protein)] [chloroplast] + [GL0201] DG(18:2(9Z,12Z)/16:2(7Z,10Z)), prokaryotic [chloroplastMembrane] + 0.461497 prot_G00707 [chloroplast] → holo-[acyl-carrier-protein] [chloroplast] + [GL0301] TG(16:2(7Z,10Z)_18:1(9Z)_18:2(9Z,12Z)) [plastoglobuli] | several | 2.3.1.- | ATKyr_1_3G35970 | -
phytyl ester synthase | [FA0706] 18:1(9Z)-acp [Oleoyl-(acyl-carrier-protein)] [chloroplast] + [GL0201] DG(18:2(9Z,12Z)/16:3(7Z,10Z,13Z)), prokaryotic [chloroplastMembrane] + 0.459252 prot_G00385 [chloroplast] → holo-[acyl-carrier-protein] [chloroplast] + [GL0301] TG(16:3(7Z,10Z,13Z)_18:1(9Z)_18:2(9Z,12Z)) [plastoglobuli] | several | 2.3.1.- | ATKyr_1_1G49980 | -
phytyl ester synthase | [FA0706] 18:1(9Z)-acp [Oleoyl-(acyl-carrier-protein)] [chloroplast] + [GL0201] DG(18:2(9Z,12Z)/16:3(7Z,10Z,13Z)), prokaryotic [chloroplastMembrane] + 0.461497 prot_G00707 [chloroplast] → holo-[acyl-carrier-protein] [chloroplast] + [GL0301] TG(16:3(7Z,10Z,13Z)_18:1(9Z)_18:2(9Z,12Z)) [plastoglobuli] | several | 2.3.1.- | ATKyr_1_3G35970 | -
phytyl ester synthase | [FA0706] 18:1(9Z)-acp [Oleoyl-(acyl-carrier-protein)] [chloroplast] + [GL0201] DG(18:3(9Z,12Z,15Z)/16:2(7Z,10Z)), prokaryotic [chloroplastMembrane] + 0.459252 prot_G00385 [chloroplast] → holo-[acyl-carrier-protein] [chloroplast] + [GL0301] TG(16:2(7Z,10Z)_18:1(9Z)_18:3(9Z,12Z,15Z)) [plastoglobuli] | several | 2.3.1.- | ATKyr_1_1G49980 | -
phytyl ester synthase | [FA0706] 18:1(9Z)-acp [Oleoyl-(acyl-carrier-protein)] [chloroplast] + [GL0201] DG(18:3(9Z,12Z,15Z)/16:2(7Z,10Z)), prokaryotic [chloroplastMembrane] + 0.461497 prot_G00707 [chloroplast] → holo-[acyl-carrier-protein] [chloroplast] + [GL0301] TG(16:2(7Z,10Z)_18:1(9Z)_18:3(9Z,12Z,15Z)) [plastoglobuli] | several | 2.3.1.- | ATKyr_1_3G35970 | -
phytyl ester synthase | [FA0706] 16:0-acp [Hexadecanoyl-[acyl-carrier-protein]] [chloroplast] + [GL0201] DG(18:1(9Z)/16:2(7Z,10Z)), prokaryotic [chloroplastMembrane] + 0.459252 prot_G00385 [chloroplast] → holo-[acyl-carrier-protein] [chloroplast] + [GL0301] TG(16:0_16:2(7Z,10Z)_18:1(9Z)) [plastoglobuli] | several | 2.3.1.- | ATKyr_1_1G49980 | -
phytyl ester synthase | [FA0706] 16:0-acp [Hexadecanoyl-[acyl-carrier-protein]] [chloroplast] + [GL0201] DG(18:1(9Z)/16:2(7Z,10Z)), prokaryotic [chloroplastMembrane] + 0.461497 prot_G00707 [chloroplast] → holo-[acyl-carrier-protein] [chloroplast] + [GL0301] TG(16:0_16:2(7Z,10Z)_18:1(9Z)) [plastoglobuli] | several | 2.3.1.- | ATKyr_1_3G35970 | -
phytyl ester synthase | [FA0706] 18:1(9Z)-acp [Oleoyl-(acyl-carrier-protein)] [chloroplast] + [GL0201] DG(18:3(9Z,12Z,15Z)/16:3(7Z,10Z,13Z)), prokaryotic [chloroplastMembrane] + 0.459252 prot_G00385 [chloroplast] → holo-[acyl-carrier-protein] [chloroplast] + [GL0301] TG(18:3(9Z,12Z,15Z)/16:3(7Z,10Z,13Z)/18:1(9Z)) [plastoglobuli] | several | 2.3.1.- | ATKyr_1_1G49980 | -
phytyl ester synthase | [FA0706] 18:1(9Z)-acp [Oleoyl-(acyl-carrier-protein)] [chloroplast] + [GL0201] DG(18:3(9Z,12Z,15Z)/16:3(7Z,10Z,13Z)), prokaryotic [chloroplastMembrane] + 0.461497 prot_G00707 [chloroplast] → holo-[acyl-carrier-protein] [chloroplast] + [GL0301] TG(18:3(9Z,12Z,15Z)/16:3(7Z,10Z,13Z)/18:1(9Z)) [plastoglobuli] | several | 2.3.1.- | ATKyr_1_3G35970 | -
phytyl ester synthase | [FA0706] 18:1(9Z)-acp [Oleoyl-(acyl-carrier-protein)] [chloroplast] + [GL0201] DG(18:1(9Z)_18:2(9Z,12Z)) [chloroplastMembrane] + 0.459252 prot_G00385 [chloroplast] → holo-[acyl-carrier-protein] [chloroplast] + [GL0301] TG(18:1(9Z)/18:2(9Z,12Z)/18:1(9Z)) [plastoglobuli] | several | 2.3.1.- | ATKyr_1_1G49980 | -
phytyl ester synthase | [FA0706] 18:1(9Z)-acp [Oleoyl-(acyl-carrier-protein)] [chloroplast] + [GL0201] DG(18:1(9Z)_18:2(9Z,12Z)) [chloroplastMembrane] + 0.461497 prot_G00707 [chloroplast] → holo-[acyl-carrier-protein] [chloroplast] + [GL0301] TG(18:1(9Z)/18:2(9Z,12Z)/18:1(9Z)) [plastoglobuli] | several | 2.3.1.- | ATKyr_1_3G35970 | -
phytyl ester synthase | [FA0706] 18:1(9Z)-acp [Oleoyl-(acyl-carrier-protein)] [chloroplast] + [GL0201] DG(18:2(9Z,12Z)/18:2(9Z,12Z)) [chloroplastMembrane] + 0.459252 prot_G00385 [chloroplast] → holo-[acyl-carrier-protein] [chloroplast] + [GL0301] TG(18:1(9Z)_18:2(9Z,12Z)_18:2(9Z,12Z)) [plastoglobuli] | several | 2.3.1.- | ATKyr_1_1G49980 | -
phytyl ester synthase | [FA0706] 18:1(9Z)-acp [Oleoyl-(acyl-carrier-protein)] [chloroplast] + [GL0201] DG(18:2(9Z,12Z)/18:2(9Z,12Z)) [chloroplastMembrane] + 0.461497 prot_G00707 [chloroplast] → holo-[acyl-carrier-protein] [chloroplast] + [GL0301] TG(18:1(9Z)_18:2(9Z,12Z)_18:2(9Z,12Z)) [plastoglobuli] | several | 2.3.1.- | ATKyr_1_3G35970 | -
phytyl ester synthase | [FA0706] 18:1(9Z)-acp [Oleoyl-(acyl-carrier-protein)] [chloroplast] + [GL0201] DG(18:2(9Z,12Z)_18:3(9Z,12Z,15Z)) [chloroplastMembrane] + 0.459252 prot_G00385 [chloroplast] → holo-[acyl-carrier-protein] [chloroplast] + [GL0301] TG(18:1(9Z)_18:2(9Z,12Z)_18:3(9Z,12Z,15Z)) [plastoglobuli] | several | 2.3.1.- | ATKyr_1_1G49980 | -
phytyl ester synthase | [FA0706] 18:1(9Z)-acp [Oleoyl-(acyl-carrier-protein)] [chloroplast] + [GL0201] DG(18:2(9Z,12Z)_18:3(9Z,12Z,15Z)) [chloroplastMembrane] + 0.461497 prot_G00707 [chloroplast] → holo-[acyl-carrier-protein] [chloroplast] + [GL0301] TG(18:1(9Z)_18:2(9Z,12Z)_18:3(9Z,12Z,15Z)) [plastoglobuli] | several | 2.3.1.- | ATKyr_1_3G35970 | -
phytyl ester synthase | [FA0706] 18:1(9Z)-acp [Oleoyl-(acyl-carrier-protein)] [chloroplast] + [GL0201] DG(18:3(9Z,12Z,15Z)/18:3(9Z,12Z,15Z)) [chloroplastMembrane] + 0.459252 prot_G00385 [chloroplast] → holo-[acyl-carrier-protein] [chloroplast] + [GL0301] TG(18:3(9Z,12Z,15Z)/18:3(9Z,12Z,15Z)/18:1(9Z)) [plastoglobuli] | several | 2.3.1.- | ATKyr_1_1G49980 | -
phytyl ester synthase | [FA0706] 18:1(9Z)-acp [Oleoyl-(acyl-carrier-protein)] [chloroplast] + [GL0201] DG(18:3(9Z,12Z,15Z)/18:3(9Z,12Z,15Z)) [chloroplastMembrane] + 0.461497 prot_G00707 [chloroplast] → holo-[acyl-carrier-protein] [chloroplast] + [GL0301] TG(18:3(9Z,12Z,15Z)/18:3(9Z,12Z,15Z)/18:1(9Z)) [plastoglobuli] | several | 2.3.1.- | ATKyr_1_3G35970 | -
phytyl ester synthase | [FA0705] CoA 18:2(9Z,12Z) [Linoleoyl-CoA] [chloroplastMembrane] + [GL0201] DG(16:1(7Z)_16:0) [chloroplastMembrane] + 0.459252 prot_G00385 [chloroplast] → CoA [chloroplast] + [GL0301] TG(16:0_16:1(7Z)_18:2(9Z,12Z)) [plastoglobuli] | several | 2.3.1.- | ATKyr_1_1G49980 | -
phytyl ester synthase | [FA0705] CoA 18:2(9Z,12Z) [Linoleoyl-CoA] [chloroplastMembrane] + [GL0201] DG(16:1(7Z)_16:0) [chloroplastMembrane] + 0.461497 prot_G00707 [chloroplast] → CoA [chloroplast] + [GL0301] TG(16:0_16:1(7Z)_18:2(9Z,12Z)) [plastoglobuli] | several | 2.3.1.- | ATKyr_1_3G35970 | -
phytyl ester synthase | [FA0705] CoA 18:2(9Z,12Z) [Linoleoyl-CoA] [chloroplastMembrane] + [GL0201] DG(16:1(7Z)/16:1(7Z)) [chloroplastMembrane] + 0.459252 prot_G00385 [chloroplast] → CoA [chloroplast] + [GL0301] TG(16:1(7Z)_16:1(7Z)_18:2(9Z,12Z)) [plastoglobuli] | several | 2.3.1.- | ATKyr_1_1G49980 | -
phytyl ester synthase | [FA0705] CoA 18:2(9Z,12Z) [Linoleoyl-CoA] [chloroplastMembrane] + [GL0201] DG(16:1(7Z)/16:1(7Z)) [chloroplastMembrane] + 0.461497 prot_G00707 [chloroplast] → CoA [chloroplast] + [GL0301] TG(16:1(7Z)_16:1(7Z)_18:2(9Z,12Z)) [plastoglobuli] | several | 2.3.1.- | ATKyr_1_3G35970 | -
phytyl ester synthase | [FA0705] CoA 18:2(9Z,12Z) [Linoleoyl-CoA] [chloroplastMembrane] + [GL0201] DG(16:1(7Z)_16:2(7Z,10Z)) [chloroplastMembrane] + 0.459252 prot_G00385 [chloroplast] → CoA [chloroplast] + [GL0301] TG(16:1(7Z)_16:2(7Z,10Z)_18:2(9Z,12Z)) [plastoglobuli] | several | 2.3.1.- | ATKyr_1_1G49980 | -
phytyl ester synthase | [FA0705] CoA 18:2(9Z,12Z) [Linoleoyl-CoA] [chloroplastMembrane] + [GL0201] DG(16:1(7Z)_16:2(7Z,10Z)) [chloroplastMembrane] + 0.461497 prot_G00707 [chloroplast] → CoA [chloroplast] + [GL0301] TG(16:1(7Z)_16:2(7Z,10Z)_18:2(9Z,12Z)) [plastoglobuli] | several | 2.3.1.- | ATKyr_1_3G35970 | -
phytyl ester synthase | [FA0705] CoA 18:2(9Z,12Z) [Linoleoyl-CoA] [chloroplastMembrane] + [GL0201] DG(16:2(7Z,10Z)/16:2(7Z,10Z)) [chloroplastMembrane] + 0.459252 prot_G00385 [chloroplast] → CoA [chloroplast] + [GL0301] TG(16:2(7Z,10Z)_16:2(7Z,10Z)_18:2(9Z,12Z)) [plastoglobuli] | several | 2.3.1.- | ATKyr_1_1G49980 | -
phytyl ester synthase | [FA0705] CoA 18:2(9Z,12Z) [Linoleoyl-CoA] [chloroplastMembrane] + [GL0201] DG(16:2(7Z,10Z)/16:2(7Z,10Z)) [chloroplastMembrane] + 0.461497 prot_G00707 [chloroplast] → CoA [chloroplast] + [GL0301] TG(16:2(7Z,10Z)_16:2(7Z,10Z)_18:2(9Z,12Z)) [plastoglobuli] | several | 2.3.1.- | ATKyr_1_3G35970 | -
phytyl ester synthase | [FA0706] 16:0-acp [Hexadecanoyl-[acyl-carrier-protein]] [chloroplast] + [GL0201] DG(18:2(9Z,12Z)/16:1(7Z)), prokaryotic [chloroplastMembrane] + 0.459252 prot_G00385 [chloroplast] → holo-[acyl-carrier-protein] [chloroplast] + [GL0301] TG(16:0_16:1(7Z)_18:2(9Z,12Z)) [plastoglobuli] | several | 2.3.1.- | ATKyr_1_1G49980 | -
phytyl ester synthase | [FA0706] 16:0-acp [Hexadecanoyl-[acyl-carrier-protein]] [chloroplast] + [GL0201] DG(18:2(9Z,12Z)/16:1(7Z)), prokaryotic [chloroplastMembrane] + 0.461497 prot_G00707 [chloroplast] → holo-[acyl-carrier-protein] [chloroplast] + [GL0301] TG(16:0_16:1(7Z)_18:2(9Z,12Z)) [plastoglobuli] | several | 2.3.1.- | ATKyr_1_3G35970 | -
phytyl ester synthase | [FA0705] CoA 18:2(9Z,12Z) [Linoleoyl-CoA] [chloroplastMembrane] + [GL0201] DG(16:2(7Z,10Z)/16:3(7Z,10Z,13Z)) [chloroplastMembrane] + 0.459252 prot_G00385 [chloroplast] → CoA [chloroplast] + [GL0301] TG(16:2(7Z,10Z)_16:3(7Z,10Z,13Z)_18:2(9Z,12Z)) [plastoglobuli] | several | 2.3.1.- | ATKyr_1_1G49980 | -
phytyl ester synthase | [FA0705] CoA 18:2(9Z,12Z) [Linoleoyl-CoA] [chloroplastMembrane] + [GL0201] DG(16:2(7Z,10Z)/16:3(7Z,10Z,13Z)) [chloroplastMembrane] + 0.461497 prot_G00707 [chloroplast] → CoA [chloroplast] + [GL0301] TG(16:2(7Z,10Z)_16:3(7Z,10Z,13Z)_18:2(9Z,12Z)) [plastoglobuli] | several | 2.3.1.- | ATKyr_1_3G35970 | -
phytyl ester synthase | [FA0705] CoA 18:2(9Z,12Z) [Linoleoyl-CoA] [chloroplastMembrane] + [GL0201] DG(18:1(9Z)/16:0), prokaryotic [chloroplastMembrane] + 0.459252 prot_G00385 [chloroplast] → CoA [chloroplast] + [GL0301] TG(16:0_18:1(9Z)_18:2(9Z,12Z)) [plastoglobuli] | several | 2.3.1.- | ATKyr_1_1G49980 | -
phytyl ester synthase | [FA0705] CoA 18:2(9Z,12Z) [Linoleoyl-CoA] [chloroplastMembrane] + [GL0201] DG(18:1(9Z)/16:0), prokaryotic [chloroplastMembrane] + 0.461497 prot_G00707 [chloroplast] → CoA [chloroplast] + [GL0301] TG(16:0_18:1(9Z)_18:2(9Z,12Z)) [plastoglobuli] | several | 2.3.1.- | ATKyr_1_3G35970 | -
phytyl ester synthase | [FA0705] CoA 18:2(9Z,12Z) [Linoleoyl-CoA] [chloroplastMembrane] + [GL0201] DG(18:1(9Z)/16:1(7Z)), prokaryotic [chloroplastMembrane] + 0.459252 prot_G00385 [chloroplast] → CoA [chloroplast] + [GL0301] TG(16:1(7Z)_18:1(9Z)_18:2(9Z,12Z)) [plastoglobuli] | several | 2.3.1.- | ATKyr_1_1G49980 | -
phytyl ester synthase | [FA0705] CoA 18:2(9Z,12Z) [Linoleoyl-CoA] [chloroplastMembrane] + [GL0201] DG(18:1(9Z)/16:1(7Z)), prokaryotic [chloroplastMembrane] + 0.461497 prot_G00707 [chloroplast] → CoA [chloroplast] + [GL0301] TG(16:1(7Z)_18:1(9Z)_18:2(9Z,12Z)) [plastoglobuli] | several | 2.3.1.- | ATKyr_1_3G35970 | -
phytyl ester synthase | [FA0705] CoA 18:2(9Z,12Z) [Linoleoyl-CoA] [chloroplastMembrane] + [GL0201] DG(16:0/18:3(9Z,12Z,15Z)), eukaryotic [chloroplastMembrane] + 0.459252 prot_G00385 [chloroplast] → CoA [chloroplast] + [GL0301] TG(16:0_18:2(9Z,12Z)_18:3(9Z,12Z,15Z)) [plastoglobuli] | several | 2.3.1.- | ATKyr_1_1G49980 | -
phytyl ester synthase | [FA0705] CoA 18:2(9Z,12Z) [Linoleoyl-CoA] [chloroplastMembrane] + [GL0201] DG(16:0/18:3(9Z,12Z,15Z)), eukaryotic [chloroplastMembrane] + 0.461497 prot_G00707 [chloroplast] → CoA [chloroplast] + [GL0301] TG(16:0_18:2(9Z,12Z)_18:3(9Z,12Z,15Z)) [plastoglobuli] | several | 2.3.1.- | ATKyr_1_3G35970 | -
phytyl ester synthase | [FA0705] CoA 18:2(9Z,12Z) [Linoleoyl-CoA] [chloroplastMembrane] + [GL0201] DG(18:1(9Z)/16:2(7Z,10Z)), prokaryotic [chloroplastMembrane] + 0.459252 prot_G00385 [chloroplast] → CoA [chloroplast] + [GL0301] TG(16:2(7Z,10Z)_18:1(9Z)_18:2(9Z,12Z)) [plastoglobuli] | several | 2.3.1.- | ATKyr_1_1G49980 | -
phytyl ester synthase | [FA0705] CoA 18:2(9Z,12Z) [Linoleoyl-CoA] [chloroplastMembrane] + [GL0201] DG(18:1(9Z)/16:2(7Z,10Z)), prokaryotic [chloroplastMembrane] + 0.461497 prot_G00707 [chloroplast] → CoA [chloroplast] + [GL0301] TG(16:2(7Z,10Z)_18:1(9Z)_18:2(9Z,12Z)) [plastoglobuli] | several | 2.3.1.- | ATKyr_1_3G35970 | -
phytyl ester synthase | [FA0705] CoA 18:2(9Z,12Z) [Linoleoyl-CoA] [chloroplastMembrane] + [GL0201] DG(18:2(9Z,12Z)/16:1(7Z)), prokaryotic [chloroplastMembrane] + 0.459252 prot_G00385 [chloroplast] → CoA [chloroplast] + [GL0301] TG(16:1(7Z)_18:2(9Z,12Z)_18:2(9Z,12Z)) [plastoglobuli] | several | 2.3.1.- | ATKyr_1_1G49980 | -
phytyl ester synthase | [FA0705] CoA 18:2(9Z,12Z) [Linoleoyl-CoA] [chloroplastMembrane] + [GL0201] DG(18:2(9Z,12Z)/16:1(7Z)), prokaryotic [chloroplastMembrane] + 0.461497 prot_G00707 [chloroplast] → CoA [chloroplast] + [GL0301] TG(16:1(7Z)_18:2(9Z,12Z)_18:2(9Z,12Z)) [plastoglobuli] | several | 2.3.1.- | ATKyr_1_3G35970 | -
phytyl ester synthase | [FA0705] CoA 18:2(9Z,12Z) [Linoleoyl-CoA] [chloroplastMembrane] + [GL0201] DG(18:2(9Z,12Z)/16:2(7Z,10Z)), prokaryotic [chloroplastMembrane] + 0.459252 prot_G00385 [chloroplast] → CoA [chloroplast] + [GL0301] TG(16:2(7Z,10Z)_18:2(9Z,12Z)_18:2(9Z,12Z)) [plastoglobuli] | several | 2.3.1.- | ATKyr_1_1G49980 | -
phytyl ester synthase | [FA0705] CoA 18:2(9Z,12Z) [Linoleoyl-CoA] [chloroplastMembrane] + [GL0201] DG(18:2(9Z,12Z)/16:2(7Z,10Z)), prokaryotic [chloroplastMembrane] + 0.461497 prot_G00707 [chloroplast] → CoA [chloroplast] + [GL0301] TG(16:2(7Z,10Z)_18:2(9Z,12Z)_18:2(9Z,12Z)) [plastoglobuli] | several | 2.3.1.- | ATKyr_1_3G35970 | -
phytyl ester synthase | [FA0705] CoA 18:2(9Z,12Z) [Linoleoyl-CoA] [chloroplastMembrane] + [GL0201] DG(18:2(9Z,12Z)/16:3(7Z,10Z,13Z)), prokaryotic [chloroplastMembrane] + 0.459252 prot_G00385 [chloroplast] → CoA [chloroplast] + [GL0301] TG(16:3(7Z,10Z,13Z)_18:2(9Z,12Z)_18:2(9Z,12Z)) [plastoglobuli] | several | 2.3.1.- | ATKyr_1_1G49980 | -
phytyl ester synthase | [FA0705] CoA 18:2(9Z,12Z) [Linoleoyl-CoA] [chloroplastMembrane] + [GL0201] DG(18:2(9Z,12Z)/16:3(7Z,10Z,13Z)), prokaryotic [chloroplastMembrane] + 0.461497 prot_G00707 [chloroplast] → CoA [chloroplast] + [GL0301] TG(16:3(7Z,10Z,13Z)_18:2(9Z,12Z)_18:2(9Z,12Z)) [plastoglobuli] | several | 2.3.1.- | ATKyr_1_3G35970 | -
phytyl ester synthase | [FA0705] CoA 18:2(9Z,12Z) [Linoleoyl-CoA] [chloroplastMembrane] + [GL0201] DG(18:3(9Z,12Z,15Z)/16:2(7Z,10Z)), prokaryotic [chloroplastMembrane] + 0.459252 prot_G00385 [chloroplast] → CoA [chloroplast] + [GL0301] TG(16:2(7Z,10Z)_18:2(9Z,12Z)_18:3(9Z,12Z,15Z)) [plastoglobuli] | several | 2.3.1.- | ATKyr_1_1G49980 | -
phytyl ester synthase | [FA0705] CoA 18:2(9Z,12Z) [Linoleoyl-CoA] [chloroplastMembrane] + [GL0201] DG(18:3(9Z,12Z,15Z)/16:2(7Z,10Z)), prokaryotic [chloroplastMembrane] + 0.461497 prot_G00707 [chloroplast] → CoA [chloroplast] + [GL0301] TG(16:2(7Z,10Z)_18:2(9Z,12Z)_18:3(9Z,12Z,15Z)) [plastoglobuli] | several | 2.3.1.- | ATKyr_1_3G35970 | -
phytyl ester synthase | [FA0705] CoA 18:2(9Z,12Z) [Linoleoyl-CoA] [chloroplastMembrane] + [GL0201] DG(18:3(9Z,12Z,15Z)/16:3(7Z,10Z,13Z)), prokaryotic [chloroplastMembrane] + 0.459252 prot_G00385 [chloroplast] → CoA [chloroplast] + [GL0301] TG(16:3(7Z,10Z,13Z)_18:2(9Z,12Z)_18:3(9Z,12Z,15Z)) [plastoglobuli] | several | 2.3.1.- | ATKyr_1_1G49980 | -
phytyl ester synthase | [FA0705] CoA 18:2(9Z,12Z) [Linoleoyl-CoA] [chloroplastMembrane] + [GL0201] DG(18:3(9Z,12Z,15Z)/16:3(7Z,10Z,13Z)), prokaryotic [chloroplastMembrane] + 0.461497 prot_G00707 [chloroplast] → CoA [chloroplast] + [GL0301] TG(16:3(7Z,10Z,13Z)_18:2(9Z,12Z)_18:3(9Z,12Z,15Z)) [plastoglobuli] | several | 2.3.1.- | ATKyr_1_3G35970 | -
phytyl ester synthase | [FA0706] 16:0-acp [Hexadecanoyl-[acyl-carrier-protein]] [chloroplast] + [GL0201] DG(18:2(9Z,12Z)/16:2(7Z,10Z)), prokaryotic [chloroplastMembrane] + 0.459252 prot_G00385 [chloroplast] → holo-[acyl-carrier-protein] [chloroplast] + [GL0301] TG(18:2(9Z,12Z)/16:2(7Z,10Z)/16:0) [plastoglobuli] | several | 2.3.1.- | ATKyr_1_1G49980 | -
phytyl ester synthase | [FA0706] 16:0-acp [Hexadecanoyl-[acyl-carrier-protein]] [chloroplast] + [GL0201] DG(18:2(9Z,12Z)/16:2(7Z,10Z)), prokaryotic [chloroplastMembrane] + 0.461497 prot_G00707 [chloroplast] → holo-[acyl-carrier-protein] [chloroplast] + [GL0301] TG(18:2(9Z,12Z)/16:2(7Z,10Z)/16:0) [plastoglobuli] | several | 2.3.1.- | ATKyr_1_3G35970 | -
phytyl ester synthase | [FA0705] CoA 18:2(9Z,12Z) [Linoleoyl-CoA] [chloroplastMembrane] + [GL0201] DG(18:1(9Z)_18:2(9Z,12Z)) [chloroplastMembrane] + 0.459252 prot_G00385 [chloroplast] → CoA [chloroplast] + [GL0301] TG(18:1(9Z)_18:2(9Z,12Z)_18:2(9Z,12Z)) [plastoglobuli] | several | 2.3.1.- | ATKyr_1_1G49980 | -
phytyl ester synthase | [FA0705] CoA 18:2(9Z,12Z) [Linoleoyl-CoA] [chloroplastMembrane] + [GL0201] DG(18:1(9Z)_18:2(9Z,12Z)) [chloroplastMembrane] + 0.461497 prot_G00707 [chloroplast] → CoA [chloroplast] + [GL0301] TG(18:1(9Z)_18:2(9Z,12Z)_18:2(9Z,12Z)) [plastoglobuli] | several | 2.3.1.- | ATKyr_1_3G35970 | -
phytyl ester synthase | [FA0705] CoA 18:2(9Z,12Z) [Linoleoyl-CoA] [chloroplastMembrane] + [GL0201] DG(18:2(9Z,12Z)/18:2(9Z,12Z)) [chloroplastMembrane] + 0.459252 prot_G00385 [chloroplast] → CoA [chloroplast] + [GL0301] TG(18:2(9Z,12Z)/18:2(9Z,12Z)/18:2(9Z,12Z)) [plastoglobuli] | several | 2.3.1.- | ATKyr_1_1G49980 | -
phytyl ester synthase | [FA0705] CoA 18:2(9Z,12Z) [Linoleoyl-CoA] [chloroplastMembrane] + [GL0201] DG(18:2(9Z,12Z)/18:2(9Z,12Z)) [chloroplastMembrane] + 0.461497 prot_G00707 [chloroplast] → CoA [chloroplast] + [GL0301] TG(18:2(9Z,12Z)/18:2(9Z,12Z)/18:2(9Z,12Z)) [plastoglobuli] | several | 2.3.1.- | ATKyr_1_3G35970 | -
phytyl ester synthase | [FA0705] CoA 18:2(9Z,12Z) [Linoleoyl-CoA] [chloroplastMembrane] + [GL0201] DG(18:2(9Z,12Z)_18:3(9Z,12Z,15Z)) [chloroplastMembrane] + 0.459252 prot_G00385 [chloroplast] → CoA [chloroplast] + [GL0301] TG(18:2(9Z,12Z)_18:2(9Z,12Z)_18:3(9Z,12Z,15Z)) [plastoglobuli] | several | 2.3.1.- | ATKyr_1_1G49980 | -
phytyl ester synthase | [FA0705] CoA 18:2(9Z,12Z) [Linoleoyl-CoA] [chloroplastMembrane] + [GL0201] DG(18:2(9Z,12Z)_18:3(9Z,12Z,15Z)) [chloroplastMembrane] + 0.461497 prot_G00707 [chloroplast] → CoA [chloroplast] + [GL0301] TG(18:2(9Z,12Z)_18:2(9Z,12Z)_18:3(9Z,12Z,15Z)) [plastoglobuli] | several | 2.3.1.- | ATKyr_1_3G35970 | -
phytyl ester synthase | [FA0705] CoA 18:2(9Z,12Z) [Linoleoyl-CoA] [chloroplastMembrane] + [GL0201] DG(18:3(9Z,12Z,15Z)/18:3(9Z,12Z,15Z)) [chloroplastMembrane] + 0.459252 prot_G00385 [chloroplast] → CoA [chloroplast] + [GL0301] TG(18:2(9Z,12Z)_18:3(9Z,12Z,15Z)_18:3(9Z,12Z,15Z)) [plastoglobuli] | several | 2.3.1.- | ATKyr_1_1G49980 | -
phytyl ester synthase | [FA0705] CoA 18:2(9Z,12Z) [Linoleoyl-CoA] [chloroplastMembrane] + [GL0201] DG(18:3(9Z,12Z,15Z)/18:3(9Z,12Z,15Z)) [chloroplastMembrane] + 0.461497 prot_G00707 [chloroplast] → CoA [chloroplast] + [GL0301] TG(18:2(9Z,12Z)_18:3(9Z,12Z,15Z)_18:3(9Z,12Z,15Z)) [plastoglobuli] | several | 2.3.1.- | ATKyr_1_3G35970 | -
phytyl ester synthase | [FA0705] CoA 18:3(9Z,12Z,15Z) [Linolenoyl-CoA] [chloroplastMembrane] + [GL0201] DG(16:1(7Z)_16:0) [chloroplastMembrane] + 0.459252 prot_G00385 [chloroplast] → CoA [chloroplast] + [GL0301] TG(16:0_16:1(7Z)_18:3(9Z,12Z,15Z)) [plastoglobuli] | several | 2.3.1.- | ATKyr_1_1G49980 | -
phytyl ester synthase | [FA0705] CoA 18:3(9Z,12Z,15Z) [Linolenoyl-CoA] [chloroplastMembrane] + [GL0201] DG(16:1(7Z)_16:0) [chloroplastMembrane] + 0.461497 prot_G00707 [chloroplast] → CoA [chloroplast] + [GL0301] TG(16:0_16:1(7Z)_18:3(9Z,12Z,15Z)) [plastoglobuli] | several | 2.3.1.- | ATKyr_1_3G35970 | -
phytyl ester synthase | [FA0705] CoA 18:3(9Z,12Z,15Z) [Linolenoyl-CoA] [chloroplastMembrane] + [GL0201] DG(16:1(7Z)/16:1(7Z)) [chloroplastMembrane] + 0.459252 prot_G00385 [chloroplast] → CoA [chloroplast] + [GL0301] TG(16:1(7Z)/16:1(7Z)/18:3(9Z,12Z,15Z)) [plastoglobuli] | several | 2.3.1.- | ATKyr_1_1G49980 | -
phytyl ester synthase | [FA0705] CoA 18:3(9Z,12Z,15Z) [Linolenoyl-CoA] [chloroplastMembrane] + [GL0201] DG(16:1(7Z)/16:1(7Z)) [chloroplastMembrane] + 0.461497 prot_G00707 [chloroplast] → CoA [chloroplast] + [GL0301] TG(16:1(7Z)/16:1(7Z)/18:3(9Z,12Z,15Z)) [plastoglobuli] | several | 2.3.1.- | ATKyr_1_3G35970 | -
phytyl ester synthase | [FA0705] CoA 18:3(9Z,12Z,15Z) [Linolenoyl-CoA] [chloroplastMembrane] + [GL0201] DG(16:1(7Z)_16:2(7Z,10Z)) [chloroplastMembrane] + 0.459252 prot_G00385 [chloroplast] → CoA [chloroplast] + [GL0301] TG(16:1(7Z)_16:2(7Z,10Z)_18:3(9Z,12Z,15Z)) [plastoglobuli] | several | 2.3.1.- | ATKyr_1_1G49980 | -
phytyl ester synthase | [FA0705] CoA 18:3(9Z,12Z,15Z) [Linolenoyl-CoA] [chloroplastMembrane] + [GL0201] DG(16:1(7Z)_16:2(7Z,10Z)) [chloroplastMembrane] + 0.461497 prot_G00707 [chloroplast] → CoA [chloroplast] + [GL0301] TG(16:1(7Z)_16:2(7Z,10Z)_18:3(9Z,12Z,15Z)) [plastoglobuli] | several | 2.3.1.- | ATKyr_1_3G35970 | -
phytyl ester synthase | [FA0705] CoA 18:3(9Z,12Z,15Z) [Linolenoyl-CoA] [chloroplastMembrane] + [GL0201] DG(16:2(7Z,10Z)/16:2(7Z,10Z)) [chloroplastMembrane] + 0.459252 prot_G00385 [chloroplast] → CoA [chloroplast] + [GL0301] TG(16:2(7Z,10Z)_16:2(7Z,10Z)_18:3(9Z,12Z,15Z)) [plastoglobuli] | several | 2.3.1.- | ATKyr_1_1G49980 | -
phytyl ester synthase | [FA0705] CoA 18:3(9Z,12Z,15Z) [Linolenoyl-CoA] [chloroplastMembrane] + [GL0201] DG(16:2(7Z,10Z)/16:2(7Z,10Z)) [chloroplastMembrane] + 0.461497 prot_G00707 [chloroplast] → CoA [chloroplast] + [GL0301] TG(16:2(7Z,10Z)_16:2(7Z,10Z)_18:3(9Z,12Z,15Z)) [plastoglobuli] | several | 2.3.1.- | ATKyr_1_3G35970 | -
phytyl ester synthase | [FA0705] CoA 18:3(9Z,12Z,15Z) [Linolenoyl-CoA] [chloroplastMembrane] + [GL0201] DG(16:2(7Z,10Z)/16:3(7Z,10Z,13Z)) [chloroplastMembrane] + 0.459252 prot_G00385 [chloroplast] → CoA [chloroplast] + [GL0301] TG(16:2(7Z,10Z)_16:3(7Z,10Z,13Z)_18:3(9Z,12Z,15Z)) [plastoglobuli] | several | 2.3.1.- | ATKyr_1_1G49980 | -
phytyl ester synthase | [FA0705] CoA 18:3(9Z,12Z,15Z) [Linolenoyl-CoA] [chloroplastMembrane] + [GL0201] DG(16:2(7Z,10Z)/16:3(7Z,10Z,13Z)) [chloroplastMembrane] + 0.461497 prot_G00707 [chloroplast] → CoA [chloroplast] + [GL0301] TG(16:2(7Z,10Z)_16:3(7Z,10Z,13Z)_18:3(9Z,12Z,15Z)) [plastoglobuli] | several | 2.3.1.- | ATKyr_1_3G35970 | -
phytyl ester synthase | [FA0706] 16:0-acp [Hexadecanoyl-[acyl-carrier-protein]] [chloroplast] + [GL0201] DG(18:2(9Z,12Z)/16:3(7Z,10Z,13Z)), prokaryotic [chloroplastMembrane] + 0.459252 prot_G00385 [chloroplast] → holo-[acyl-carrier-protein] [chloroplast] + [GL0301] TG(18:2(9Z,12Z)/16:3(7Z,10Z,13Z)/16:0) [plastoglobuli] | several | 2.3.1.- | ATKyr_1_1G49980 | -
phytyl ester synthase | [FA0706] 16:0-acp [Hexadecanoyl-[acyl-carrier-protein]] [chloroplast] + [GL0201] DG(18:2(9Z,12Z)/16:3(7Z,10Z,13Z)), prokaryotic [chloroplastMembrane] + 0.461497 prot_G00707 [chloroplast] → holo-[acyl-carrier-protein] [chloroplast] + [GL0301] TG(18:2(9Z,12Z)/16:3(7Z,10Z,13Z)/16:0) [plastoglobuli] | several | 2.3.1.- | ATKyr_1_3G35970 | -
phytyl ester synthase | [FA0705] CoA 18:3(9Z,12Z,15Z) [Linolenoyl-CoA] [chloroplastMembrane] + [GL0201] DG(18:1(9Z)/16:0), prokaryotic [chloroplastMembrane] + 0.459252 prot_G00385 [chloroplast] → CoA [chloroplast] + [GL0301] TG(16:0_18:1(9Z)_18:3(9Z,12Z,15Z)) [plastoglobuli] | several | 2.3.1.- | ATKyr_1_1G49980 | -
phytyl ester synthase | [FA0705] CoA 18:3(9Z,12Z,15Z) [Linolenoyl-CoA] [chloroplastMembrane] + [GL0201] DG(18:1(9Z)/16:0), prokaryotic [chloroplastMembrane] + 0.461497 prot_G00707 [chloroplast] → CoA [chloroplast] + [GL0301] TG(16:0_18:1(9Z)_18:3(9Z,12Z,15Z)) [plastoglobuli] | several | 2.3.1.- | ATKyr_1_3G35970 | -
phytyl ester synthase | [FA0705] CoA 18:3(9Z,12Z,15Z) [Linolenoyl-CoA] [chloroplastMembrane] + [GL0201] DG(18:1(9Z)/16:1(7Z)), prokaryotic [chloroplastMembrane] + 0.459252 prot_G00385 [chloroplast] → CoA [chloroplast] + [GL0301] TG(18:1(9Z)/16:1(7Z)/18:3(9Z,12Z,15Z)) [plastoglobuli] | several | 2.3.1.- | ATKyr_1_1G49980 | -
phytyl ester synthase | [FA0705] CoA 18:3(9Z,12Z,15Z) [Linolenoyl-CoA] [chloroplastMembrane] + [GL0201] DG(18:1(9Z)/16:1(7Z)), prokaryotic [chloroplastMembrane] + 0.461497 prot_G00707 [chloroplast] → CoA [chloroplast] + [GL0301] TG(18:1(9Z)/16:1(7Z)/18:3(9Z,12Z,15Z)) [plastoglobuli] | several | 2.3.1.- | ATKyr_1_3G35970 | -
phytyl ester synthase | [FA0705] CoA 18:3(9Z,12Z,15Z) [Linolenoyl-CoA] [chloroplastMembrane] + [GL0201] DG(16:0/18:3(9Z,12Z,15Z)), eukaryotic [chloroplastMembrane] + 0.459252 prot_G00385 [chloroplast] → CoA [chloroplast] + [GL0301] TG(16:0_18:3(9Z,12Z,15Z)_18:3(9Z,12Z,15Z)) [plastoglobuli] | several | 2.3.1.- | ATKyr_1_1G49980 | -
phytyl ester synthase | [FA0705] CoA 18:3(9Z,12Z,15Z) [Linolenoyl-CoA] [chloroplastMembrane] + [GL0201] DG(16:0/18:3(9Z,12Z,15Z)), eukaryotic [chloroplastMembrane] + 0.461497 prot_G00707 [chloroplast] → CoA [chloroplast] + [GL0301] TG(16:0_18:3(9Z,12Z,15Z)_18:3(9Z,12Z,15Z)) [plastoglobuli] | several | 2.3.1.- | ATKyr_1_3G35970 | -
phytyl ester synthase | [FA0705] CoA 18:3(9Z,12Z,15Z) [Linolenoyl-CoA] [chloroplastMembrane] + [GL0201] DG(18:1(9Z)/16:2(7Z,10Z)), prokaryotic [chloroplastMembrane] + 0.459252 prot_G00385 [chloroplast] → CoA [chloroplast] + [GL0301] TG(16:2(7Z,10Z)_18:1(9Z)_18:3(9Z,12Z,15Z)) [plastoglobuli] | several | 2.3.1.- | ATKyr_1_1G49980 | -
phytyl ester synthase | [FA0705] CoA 18:3(9Z,12Z,15Z) [Linolenoyl-CoA] [chloroplastMembrane] + [GL0201] DG(18:1(9Z)/16:2(7Z,10Z)), prokaryotic [chloroplastMembrane] + 0.461497 prot_G00707 [chloroplast] → CoA [chloroplast] + [GL0301] TG(16:2(7Z,10Z)_18:1(9Z)_18:3(9Z,12Z,15Z)) [plastoglobuli] | several | 2.3.1.- | ATKyr_1_3G35970 | -
phytyl ester synthase | [FA0705] CoA 18:3(9Z,12Z,15Z) [Linolenoyl-CoA] [chloroplastMembrane] + [GL0201] DG(18:2(9Z,12Z)/16:1(7Z)), prokaryotic [chloroplastMembrane] + 0.459252 prot_G00385 [chloroplast] → CoA [chloroplast] + [GL0301] TG(16:1(7Z)_18:2(9Z,12Z)_18:3(9Z,12Z,15Z)) [plastoglobuli] | several | 2.3.1.- | ATKyr_1_1G49980 | -
phytyl ester synthase | [FA0705] CoA 18:3(9Z,12Z,15Z) [Linolenoyl-CoA] [chloroplastMembrane] + [GL0201] DG(18:2(9Z,12Z)/16:1(7Z)), prokaryotic [chloroplastMembrane] + 0.461497 prot_G00707 [chloroplast] → CoA [chloroplast] + [GL0301] TG(16:1(7Z)_18:2(9Z,12Z)_18:3(9Z,12Z,15Z)) [plastoglobuli] | several | 2.3.1.- | ATKyr_1_3G35970 | -
phytyl ester synthase | [FA0705] CoA 18:3(9Z,12Z,15Z) [Linolenoyl-CoA] [chloroplastMembrane] + [GL0201] DG(18:2(9Z,12Z)/16:2(7Z,10Z)), prokaryotic [chloroplastMembrane] + 0.459252 prot_G00385 [chloroplast] → CoA [chloroplast] + [GL0301] TG(16:2(7Z,10Z)_18:2(9Z,12Z)_18:3(9Z,12Z,15Z)) [plastoglobuli] | several | 2.3.1.- | ATKyr_1_1G49980 | -
phytyl ester synthase | [FA0705] CoA 18:3(9Z,12Z,15Z) [Linolenoyl-CoA] [chloroplastMembrane] + [GL0201] DG(18:2(9Z,12Z)/16:2(7Z,10Z)), prokaryotic [chloroplastMembrane] + 0.461497 prot_G00707 [chloroplast] → CoA [chloroplast] + [GL0301] TG(16:2(7Z,10Z)_18:2(9Z,12Z)_18:3(9Z,12Z,15Z)) [plastoglobuli] | several | 2.3.1.- | ATKyr_1_3G35970 | -
phytyl ester synthase | [FA0705] CoA 18:3(9Z,12Z,15Z) [Linolenoyl-CoA] [chloroplastMembrane] + [GL0201] DG(18:2(9Z,12Z)/16:3(7Z,10Z,13Z)), prokaryotic [chloroplastMembrane] + 0.459252 prot_G00385 [chloroplast] → CoA [chloroplast] + [GL0301] TG(16:3(7Z,10Z,13Z)_18:2(9Z,12Z)_18:3(9Z,12Z,15Z)) [plastoglobuli] | several | 2.3.1.- | ATKyr_1_1G49980 | -
phytyl ester synthase | [FA0705] CoA 18:3(9Z,12Z,15Z) [Linolenoyl-CoA] [chloroplastMembrane] + [GL0201] DG(18:2(9Z,12Z)/16:3(7Z,10Z,13Z)), prokaryotic [chloroplastMembrane] + 0.461497 prot_G00707 [chloroplast] → CoA [chloroplast] + [GL0301] TG(16:3(7Z,10Z,13Z)_18:2(9Z,12Z)_18:3(9Z,12Z,15Z)) [plastoglobuli] | several | 2.3.1.- | ATKyr_1_3G35970 | -
phytyl ester synthase | [FA0705] CoA 18:3(9Z,12Z,15Z) [Linolenoyl-CoA] [chloroplastMembrane] + [GL0201] DG(18:3(9Z,12Z,15Z)/16:2(7Z,10Z)), prokaryotic [chloroplastMembrane] + 0.459252 prot_G00385 [chloroplast] → CoA [chloroplast] + [GL0301] TG(16:2(7Z,10Z)_18:3(9Z,12Z,15Z)_18:3(9Z,12Z,15Z)) [plastoglobuli] | several | 2.3.1.- | ATKyr_1_1G49980 | -
phytyl ester synthase | [FA0705] CoA 18:3(9Z,12Z,15Z) [Linolenoyl-CoA] [chloroplastMembrane] + [GL0201] DG(18:3(9Z,12Z,15Z)/16:2(7Z,10Z)), prokaryotic [chloroplastMembrane] + 0.461497 prot_G00707 [chloroplast] → CoA [chloroplast] + [GL0301] TG(16:2(7Z,10Z)_18:3(9Z,12Z,15Z)_18:3(9Z,12Z,15Z)) [plastoglobuli] | several | 2.3.1.- | ATKyr_1_3G35970 | -
phytyl ester synthase | [FA0705] CoA 18:3(9Z,12Z,15Z) [Linolenoyl-CoA] [chloroplastMembrane] + [GL0201] DG(18:3(9Z,12Z,15Z)/16:3(7Z,10Z,13Z)), prokaryotic [chloroplastMembrane] + 0.459252 prot_G00385 [chloroplast] → CoA [chloroplast] + [GL0301] TG(16:3(7Z,10Z,13Z)_18:3(9Z,12Z,15Z)_18:3(9Z,12Z,15Z)) [plastoglobuli] | several | 2.3.1.- | ATKyr_1_1G49980 | -
phytyl ester synthase | [FA0705] CoA 18:3(9Z,12Z,15Z) [Linolenoyl-CoA] [chloroplastMembrane] + [GL0201] DG(18:3(9Z,12Z,15Z)/16:3(7Z,10Z,13Z)), prokaryotic [chloroplastMembrane] + 0.461497 prot_G00707 [chloroplast] → CoA [chloroplast] + [GL0301] TG(16:3(7Z,10Z,13Z)_18:3(9Z,12Z,15Z)_18:3(9Z,12Z,15Z)) [plastoglobuli] | several | 2.3.1.- | ATKyr_1_3G35970 | -